Pathway: Sulfur cycle - Sinorhizobium garamanticum
KEGG pathway egi01320
Organism: Sinorhizobium garamanticum (Prokaryotes > Bacteria > Alphaproteobacteria > Sinorhizobium)
Derived from the reference map by orthology, which does not show that the pathway is active here.
Class: Pathway map

[Assimilatory sulfate reduction, sulfate => H2S (module M00176, partly present)]
1. Sulfate => Adenylyl sulfate. ATP + Sulfate <=> Diphosphate + Adenylyl sulfate (R00529, EC 2.7.7.4). Catalysed by bifunctional enzyme CysN/CysC: cysN (PZN02_005123), cysN (PZN02_006262); sulfate adenylyltransferase subunit 1: cysN (PZN02_000188); sulfate adenylyltransferase subunit 2: cysD (PZN02_000187), cysD (PZN02_005124), cysD (PZN02_006261).
2. Adenylyl sulfate => 3'-Phosphoadenylyl sulfate. ATP + Adenylyl sulfate <=> ADP + 3'-Phosphoadenylyl sulfate (R00509, EC 2.7.1.25). Catalysed by bifunctional enzyme CysN/CysC: cysN.
3. 3'-Phosphoadenylyl sulfate => Sulfite. Thioredoxin + 3'-Phosphoadenylyl sulfate <=> Thioredoxin disulfide + Sulfite + Adenosine 3',5'-bisphosphate (R02021, EC 1.8.4.8). Catalysed by phosphoadenosine phosphosulfate reductase: PZN02_000186.
4. Sulfite => Hydrogen sulfide. Hydrogen sulfide + 3 NADP+ + 3 H2O <=> Sulfite + 3 NADPH + 3 H+ (R00858, EC 1.8.1.2). Catalysed by sulfite reductase (NADPH) hemoprotein beta-component: PZN02_003645.

[Further reactions]
  Thiosulfate => Tetrathionate. 2 Thiosulfate + 2 Ferricytochrome c <=> Tetrathionate + 2 Ferrocytochrome c (R00029, EC 1.8.2.2). Catalysed by thiosulfate dehydrogenase: PZN02_005348.
  Thiosulfate => Sulfate. Thiosulfate + 5 H2O + 8 Ferricytochrome c <=> 2 Sulfate + 8 Ferrocytochrome c + 10 H+ (R10151). Catalysed by sulfur-oxidizing protein SoxY: PZN02_005337; sulfur-oxidizing protein SoxZ: soxZ (PZN02_005338).
  Hydrogen sulfide => Sulfur. Hydrogen sulfide + 2 Ferricytochrome c <=> Sulfur + 2 Ferrocytochrome c + 2 H+ (R09499, EC 1.8.2.3). Catalysed by sulfide dehydrogenase [flavocytochrome c] flavoprotein chain: PZN02_005340.
  Hydrogen sulfide => L-Cysteine. O-Acetyl-L-serine + Hydrogen sulfide <=> L-Cysteine + Acetate (R00897, EC 2.5.1.47). Catalysed by cysteine synthase: PZN02_002227.

[Modules complete in this genome]
  Cysteine biosynthesis, serine => cysteine (M00021)
